iJO1366b (jarlemag/Metabolic-network-analysis): genome-scale metabolic model of Escherichia coli str. K-12 substr. MG1655
File iJO1366b.xml in the GitHub repository jarlemag/Metabolic-network-analysis.

The model has 2590 reactions, 1812 metabolites and 1366 genes. Metabolites by compartment: cytoplasm 1046, periplasm 442, extracellular 324.

Subsystems (reactions, genes):
- Exchange and demand reactions: 337, 0
- Transport, Inner Membrane: 332, 248
- Transport, Outer Membrane Porin: 270, 7
- Glycerophospholipid Metabolism: 246, 24
- Cofactor and Prosthetic Group Biosynthesis: 219, 179
- Alternate Carbon Metabolism: 195, 178
- Nucleotide Salvage Pathway: 140, 78
- Cell Envelope Biosynthesis: 134, 53
- Inorganic Ion Transport and Metabolism: 112, 82
- Lipopolysaccharide Biosynthesis / Recycling: 71, 56
- Oxidative Phosphorylation: 52, 99
- Transport, Outer Membrane: 46, 24
- Membrane Lipid Metabolism: 41, 15
- Arginine and Proline Metabolism: 40, 41
- Murein Recycling: 38, 29
- Unassigned: 27, 34
- Purine and Pyrimidine Biosynthesis: 25, 22
- Tyrosine, Tryptophan, and Phenylalanine Metabolism: 23, 24
- tRNA Charging: 22, 24
- Glycolysis/Gluconeogenesis: 22, 33
- Threonine and Lysine Metabolism: 19, 20
- Valine, Leucine, and Isoleucine Metabolism: 16, 15
- Methionine Metabolism: 15, 15
- Murein Biosynthesis: 15, 10
- Citric Acid Cycle: 14, 22
- Glycine and Serine Metabolism: 14, 15
- Nitrogen Metabolism: 13, 16
- Cysteine Metabolism: 13, 25
- Pentose Phosphate Pathway: 12, 15
- Pyruvate Metabolism: 10, 39
- Histidine Metabolism: 10, 9
- Methylglyoxal Metabolism: 9, 8
- Alanine and Aspartate Metabolism: 9, 12
- Folate Metabolism: 9, 10
- Anaplerotic Reactions: 8, 10
- Glutamate Metabolism: 6, 11
- Glyoxylate Metabolism: 4, 4
- Reactions with no subsystem: 2, 0

Biomass reaction E. coli biomass objective function (iJO1366) - WT - with 53.95 GAM estimate: 0.000223 10-Formyltetrahydrofolate [cytoplasm] + 0.000223 2-Demethylmenaquinol 8 [cytoplasm] + 2.5e-05 [2Fe-2S] iron-sulfur cluster [cytoplasm] + 0.000248 [4Fe-4S] iron-sulfur cluster [cytoplasm] + 0.000223 5-Methyltetrahydrofolate [cytoplasm] + 0.000279 Acetyl-CoA [cytoplasm] + 0.000223 Adenosylcobalamin [cytoplasm] + 0.499149 L-Alanine [cytoplasm] + 0.000223 S-Adenosyl-L-methionine [cytoplasm] + 0.28742 L-Arginine [cytoplasm] + 0.234232 L-Asparagine [cytoplasm] + 0.234232 L-Aspartate [cytoplasm] + 54.12 ATP [cytoplasm] + 0.000116 bis-molybdopterin guanine dinucleotide [cytoplasm] + 2e-06 Biotin [cytoplasm] + 0.004952 Calcium [cytoplasm] + 0.000223 chorismate [cytoplasm] + 0.004952 Chloride [cytoplasm] + 0.000168 Coenzyme A [cytoplasm] + 2.4e-05 Co2+ [cytoplasm] + 0.129799 CTP [cytoplasm] + 0.000674 Cu2+ [cytoplasm] + 0.088988 L-Cysteine [cytoplasm] + 0.024805 dATP [cytoplasm] + 0.025612 dCTP [cytoplasm] + 0.025612 dGTP [cytoplasm] + 0.024805 dTTP [cytoplasm] + 0.000223 Enterochelin [cytoplasm] + 0.000223 Flavin adenine dinucleotide oxidized [cytoplasm] + 0.006388 Fe2+ [cytoplasm] + 0.007428 Fe3+ [cytoplasm] + 0.255712 L-Glutamine [cytoplasm] + 0.255712 L-Glutamate [cytoplasm] + 0.595297 Glycine [cytoplasm] + 0.154187 Glycogen [cytoplasm] + 0.000223 Reduced glutathione [cytoplasm] + 0.209121 GTP [cytoplasm] + 48.7529 H2O [cytoplasm] + 0.000223 Heme O [cytoplasm] + 0.092056 L-Histidine [cytoplasm] + 0.282306 L-Isoleucine [cytoplasm] + 0.18569 potassium [cytoplasm] + 0.437778 L-Leucine [cytoplasm] + 3e-06 lipoate (protein bound) [cytoplasm] + 0.333448 L-Lysine [cytoplasm] + 3.1e-05 Malonyl-CoA [cytoplasm] + 0.149336 L-Methionine [cytoplasm] + 0.008253 magnesium [cytoplasm] + 0.000223 5,10-Methylenetetrahydrofolate [cytoplasm] + 0.000658 Mn2+ [cytoplasm] + 7e-06 Molybdate [cytoplasm] + 7e-06 molybdopterin cytosine dinucleotide [cytoplasm] + 7e-06 molybdopterin guanine dinucleotide [cytoplasm] + 0.000223 Menaquinol 8 [cytoplasm] + 0.001787 Nicotinamide adenine dinucleotide [cytoplasm] + 4.5e-05 Nicotinamide adenine dinucleotide - reduced [cytoplasm] + 0.000112 Nicotinamide adenine dinucleotide phosphate [cytoplasm] + 0.000335 Nicotinamide adenine dinucleotide phosphate - reduced [cytoplasm] + 0.012379 Ammonium [cytoplasm] + 0.000307 nickel [cytoplasm] + 0.012366 phosphatidylethanolamine (dihexadecanoyl, n-C16:0) [cytoplasm] + 0.009618 phosphatidylethanolamine (dihexadec-9enoyl, n-C16:1) [cytoplasm] + 0.004957 phosphatidylethanolamine (dioctadec-11-enoyl, n-C18:1) [cytoplasm] + 0.005707 Phosphatidylglycerol (dihexadecanoyl, n-C16:0) [cytoplasm] + 0.004439 Phosphatidylglycerol (dihexadec-9-enoyl, n-C16:1) [cytoplasm] + 0.002288 Phosphatidylglycerol (dioctadec-11-enoyl, n-C18:1) [cytoplasm] + 0.180021 L-Phenylalanine [cytoplasm] + 0.000223 Protoheme [cytoplasm] + 0.214798 L-Proline [cytoplasm] + 0.03327 Putrescine [cytoplasm] + 0.000223 Pyridoxal 5'-phosphate [cytoplasm] + 0.000223 Ubiquinol-8 [cytoplasm] + 0.000223 Riboflavin [cytoplasm] + 0.209684 L-Serine [cytoplasm] + 0.000223 Siroheme [cytoplasm] + 0.004126 Sulfate [cytoplasm] + 0.006744 Spermidine [cytoplasm] + 9.8e-05 Succinyl-CoA [cytoplasm] + 0.000223 5,6,7,8-Tetrahydrofolate [cytoplasm] + 0.000223 Thiamine diphosphate [cytoplasm] + 0.246506 L-Threonine [cytoplasm] + 0.055234 L-Tryptophan [cytoplasm] + 0.133993 L-Tyrosine [cytoplasm] + 5.5e-05 Undecaprenyl diphosphate [cytoplasm] + 0.140101 UTP [cytoplasm] + 0.411184 L-Valine [cytoplasm] + 0.000324 Zinc [cytoplasm] + 0.008151 core oligosaccharide lipid A [extracellular] + 0.002944 cardiolipin (tetrahexadecanoyl, n-C16:0) [periplasm] + 0.00229 cardiolipin (tetrahexadec-9-enoyl, n-C16:1) [periplasm] + 0.00118 cardiolipin (tetraoctadec-11-enoyl, n-C18:1) [periplasm] + 0.001345 two linked disacharide tripeptide murein units (uncrosslinked, middle of chain) [periplasm] + 0.000605 two disacharide linked murein units, tripeptide crosslinked tetrapeptide (A2pm->D-ala) (middle of chain) [periplasm] + 0.005381 two linked disacharide tetrapeptide murein units (uncrosslinked, middle of chain) [periplasm] + 0.005448 two disacharide linked murein units, tetrapeptide corsslinked tetrapeptide (A2pm->D-ala) (middle of chain) [periplasm] + 0.000673 three disacharide linked murein units (tetrapeptide crosslinked tetrapeptide (A2pm->D-ala) & tetrapeptide corsslinked tetrapeptide (A2pm->D-ala)) (middle of chain) [periplasm] + 0.031798 phosphatidylethanolamine (dihexadecanoyl, n-C16:0) [periplasm] + 0.024732 phosphatidylethanolamine (dihexadec-9enoyl, n-C16:1) [periplasm] + 0.012747 phosphatidylethanolamine (dioctadec-11-enoyl, n-C18:1) [periplasm] + 0.004892 Phosphatidylglycerol (dihexadecanoyl, n-C16:0) [periplasm] + 0.003805 Phosphatidylglycerol (dihexadec-9-enoyl, n-C16:1) [periplasm] + 0.001961 Phosphatidylglycerol (dioctadec-11-enoyl, n-C18:1) [periplasm] => 53.95 ADP [cytoplasm] + 53.95 H+ [cytoplasm] + 53.9459 Phosphate [cytoplasm] + 0.749831 Diphosphate [cytoplasm]

Biomass reaction E. coli biomass objective function (iJO1366) - core - with 53.95 GAM estimate: 0.000223 10-Formyltetrahydrofolate [cytoplasm] + 2.6e-05 [2Fe-2S] iron-sulfur cluster [cytoplasm] + 0.000223 2-Octaprenyl-6-hydroxyphenol [cytoplasm] + 0.00026 [4Fe-4S] iron-sulfur cluster [cytoplasm] + 0.513689 L-Alanine [cytoplasm] + 0.000223 S-Adenosyl-L-methionine [cytoplasm] + 0.295792 L-Arginine [cytoplasm] + 0.241055 L-Asparagine [cytoplasm] + 0.241055 L-Aspartate [cytoplasm] + 54.1248 ATP [cytoplasm] + 0.000122 bis-molybdopterin guanine dinucleotide [cytoplasm] + 2e-06 Biotin [cytoplasm] + 0.005205 Calcium [cytoplasm] + 0.005205 Chloride [cytoplasm] + 0.000576 Coenzyme A [cytoplasm] + 2.5e-05 Co2+ [cytoplasm] + 0.133508 CTP [cytoplasm] + 0.000709 Cu2+ [cytoplasm] + 0.09158 L-Cysteine [cytoplasm] + 0.026166 dATP [cytoplasm] + 0.027017 dCTP [cytoplasm] + 0.027017 dGTP [cytoplasm] + 0.026166 dTTP [cytoplasm] + 0.000223 Flavin adenine dinucleotide oxidized [cytoplasm] + 0.006715 Fe2+ [cytoplasm] + 0.007808 Fe3+ [cytoplasm] + 0.26316 L-Glutamine [cytoplasm] + 0.26316 L-Glutamate [cytoplasm] + 0.612638 Glycine [cytoplasm] + 0.215096 GTP [cytoplasm] + 48.6015 H2O [cytoplasm] + 0.094738 L-Histidine [cytoplasm] + 0.290529 L-Isoleucine [cytoplasm] + 0.195193 potassium [cytoplasm] + 0.450531 L-Leucine [cytoplasm] + 0.343161 L-Lysine [cytoplasm] + 0.153686 L-Methionine [cytoplasm] + 0.008675 magnesium [cytoplasm] + 0.000223 5,10-Methylenetetrahydrofolate [cytoplasm] + 0.000691 Mn2+ [cytoplasm] + 7e-06 Molybdate [cytoplasm] + 0.001831 Nicotinamide adenine dinucleotide [cytoplasm] + 0.000447 Nicotinamide adenine dinucleotide phosphate [cytoplasm] + 0.013013 Ammonium [cytoplasm] + 0.000323 nickel [cytoplasm] + 0.017868 phosphatidylethanolamine (dihexadecanoyl, n-C16:0) [cytoplasm] + 0.054154 phosphatidylethanolamine (dihexadec-9enoyl, n-C16:1) [cytoplasm] + 0.185265 L-Phenylalanine [cytoplasm] + 0.000223 Protoheme [cytoplasm] + 0.221055 L-Proline [cytoplasm] + 0.000223 Pyridoxal 5'-phosphate [cytoplasm] + 0.000223 Riboflavin [cytoplasm] + 0.215792 L-Serine [cytoplasm] + 0.000223 Siroheme [cytoplasm] + 0.004338 Sulfate [cytoplasm] + 0.000223 5,6,7,8-Tetrahydrofolate [cytoplasm] + 0.000223 Thiamine diphosphate [cytoplasm] + 0.253687 L-Threonine [cytoplasm] + 0.056843 L-Tryptophan [cytoplasm] + 0.137896 L-Tyrosine [cytoplasm] + 5.5e-05 Undecaprenyl diphosphate [cytoplasm] + 0.144104 UTP [cytoplasm] + 0.423162 L-Valine [cytoplasm] + 0.000341 Zinc [cytoplasm] + 0.019456 KDO(2)-lipid IV(A) [extracellular] + 0.013894 two disacharide linked murein units, pentapeptide crosslinked tetrapeptide (A2pm->D-ala) (middle of chain) [periplasm] + 0.045946 phosphatidylethanolamine (dihexadecanoyl, n-C16:0) [periplasm] + 0.02106 phosphatidylethanolamine (dihexadec-9enoyl, n-C16:1) [periplasm] => 53.95 ADP [cytoplasm] + 53.95 H+ [cytoplasm] + 53.9457 Phosphate [cytoplasm] + 0.773903 Diphosphate [cytoplasm]